Glutathione metabolism in Streptococcus agalactiae STIR CD 09
Subsystem of AGORA2 Streptococcus agalactiae STIR CD 09, a genome-scale metabolic model of Streptococcus agalactiae STIR CD 09, version 2.01. It holds 5 reactions and 7 genes.

1. Alanyl Aminopeptidase (Cys-Gly), EC 3.4.11.1, 3.4.11.2, 3.4.11.23, 3.4.13.-, 3.4.13.18
   L-cysteinylglycine + H2O -> L-cysteine + Glycine  (cytosol)
   Genes: (QOR44_RS04050 or SAG0122_RS110665) or SAG0122_RS111565 or SAG0122_RS116270

2. Gamma-Glutamylcysteine Synthetase, EC 6.3.2.2
   ATP + L-cysteine + L-glutamate -> ADP + gamma-L-Glutamyl-L-cysteine + H+ + phosphate  (cytosol)
   Genes: SAG0122_RS112115

3. Glutathione Synthetase, EC 6.3.2.3
   ATP + gamma-L-Glutamyl-L-cysteine + Glycine -> ADP + Reduced glutathione + H+ + phosphate  (cytosol)
   Genes: SAG0122_RS112115

4. glutathione disulfide reductase, EC 1.8.1.7
   2 Reduced glutathione + NADP+ <-> Oxidized glutathione + H+ + NADPH  (cytosol)
   Genes: SAG0122_RS111125

5. trypanothione:hydroperoxide oxidoreductase
   N1,N8-Bis(glutathionyl)spermidine + Hydroperoxide <-> H2O + ROH + Trypanothione disulfide  (cytosol)
   Genes: ahpC